One subsystem of Genome-scale metabolic model of Aspergillus oryzae (rpazuki/Organisms-Of-Interest), a genome-scale metabolic model of an organism or community that the file does not name: 9 reactions and 6 genes.

- pimelate + ATP + CoA => AMP + pimeloyl-CoA + diphosphate in the cytosol. 6-carboxyhexanoate-CoA ligase (EC 6.2.1.14), no gene assigned.
- L-alanine + pimeloyl-CoA => 8-amino-7-oxononanoate + CO2 + CoA in the cytosol. 8-amino-7-oxononanoate synthase (EC 2.3.1.47), encoded by AO090009000589.
- 8-amino-7-oxononanoate + S-adenosyl-L-methionine => 7,8-diaminononanoate + S-adenosyl-4-methylthio-2-oxobutanoate in the cytosol. Adenosylmethionine-8-amino-7-oxononanoate transaminase (EC 2.6.1.62), encoded by AO090010000518.
- ATP + CO2 + 7,8-diaminononanoate => ADP + dethiobiotin + phosphate in the cytosol. Dethiobiotin synthase (EC 6.3.3.3), encoded by AO090009000590.
- dethiobiotin + sulfur + 2 S-adenosyl-L-methionine => biotin + 2 deoxyadenosine + 2 L-methionine in the cytosol. Biotin synthase (EC 2.8.1.6), encoded by AO090005001069.
- ATP + biotin => biotinyl-5'-AMP + diphosphate in the cytosol. Biotin holocarboxylase synthetase/biotin-protein ligase (EC 6.3.4.9, 6.3.4.10, 6.3.4.11, 6.3.4.15), encoded by AO090011000708.
- biotinyl-5'-AMP + apo-[carboxylase] => AMP + holo-[carboxylase] in the cytosol. Biotin holocarboxylase synthetase/biotin-protein ligase (EC 6.3.4.9, 6.3.4.10, 6.3.4.11, 6.3.4.15), encoded by AO090011000708.
- L-alanine + pimeloyl-CoA => 8-amino-7-oxononanoate + CO2 + CoA in the cytosol. 8-amino-7-oxononanoate synthase (EC 2.3.1.47), encoded by AO090038000549.
- 8-amino-7-oxononanoate + S-adenosyl-L-methionine => 7,8-diaminononanoate + S-adenosyl-4-methylthio-2-oxobutanoate in the mitochondrion. Adenosylmethionine-8-amino-7-oxononanoate transaminase (EC 2.6.1.62), encoded by AO090010000518.

Subsystem: Biotin Metabolism